Thiamine metabolism in an organism or community that the file does not name
Subsystem of 699035.5.PATRIC.KEGGprot.bhi (csbl/cdifficile_diet_interactions), a genome-scale metabolic model of an organism or community that the file does not name. It holds 9 reactions and 16 genes.
The model file names no subsystems; reactions are grouped by the subsystem or pathway that their identifiers have in BiGG, VMH, KEGG or MetaCyc, so a group may be only a fragment of its pathway.
The model names genes by KEGG entries, such as cdc:CD196_1067. These are probably homologs, not this organism's own genes.

1. 1-Deoxy-D-Xylulose-5-Phosphate Synthase, EC 2.2.1.7
   Pyruvate + H+ + Glyceraldehyde3-phosphate -> 1-deoxy-D-xylulose5-phosphate + CO2  (cytosol)
   Genes: cdc:CD196_1067

2. 2-(2-carboxy-4-methylthiazol-5-yl)ethyl phosphate isomerase, EC 5.3.99.10
   (2R,5Z)-4-methyl-5-[2-(phosphonatooxy)ethylidene]-2,5-dihydro-1,3-thiazole-2-carboxylate -> 2-(2-Carboxy-4-methylthiazol-5-yl)ethyl phosphate  (cytosol)
   Genes: bthi:BTK_04255

3. Hydroxyethylthiazole Kinase, EC 2.7.1.50
   4-Methyl-5--2-hydroxyethyl-thiazole + ATP <-> ADP + H+ + 4-Methyl-5--2-phosphoethyl-thiazole  (cytosol)
   Genes: beo:BEH_07000 or cdf:CD630_16000 or bmet:BMMGA3_07545

4. Tmp-Ppase, EC 2.5.1.3
   4-Methyl-5--2-phosphoethyl-thiazole + 4-Amino-2-methyl-5-diphosphomethylpyrimidine + H+ <-> PPi + Thiamine phosphate  (cytosol)
   Genes: pbj:VN24_01925 or cdf:CD630_17060 or cdf:CD630_16010

5. Rxnqt-4191.D, EC 3.1.3.-, 3.1.3.100, 3.1.3.2
   Thiamine phosphate + H2O -> Thiamin + Phosphate + H+  (cytosol)
   Genes: llm:llmg_1854 or pdc:CDIF630_03668 or cdf:CD630_25760 or elim:B2M23_06930 or psuu:Psuf_007680

6. Thiamine Pyrophosphokinase, EC 2.7.6.2
   ATP + Thiamin <-> AMP + TPP + H+  (cytosol)
   Genes: jpo:G7058_02120 or cdf:CD630_25740

7. Thiamin Diphosphate Phosphohydrolase, EC 3.6.1.15
   H2O + TPP <-> Phosphate + H+ + Thiamine phosphate  (cytosol)
   Genes: pdc:CDIF630_03668 or cdf:CD630_25760 or elim:B2M23_06930 or psuu:Psuf_007680

8. Hydroxymethylpyrimidine Kinase (Phosphorylating), EC 2.7.1.49
   Toxopyrimidine + ATP <-> ADP + H+ + 4-Amino-5-phosphomethyl-2-methylpyrimidine  (cytosol)
   Genes: cdf:CD630_15990

9. Hydroxymethylpyrimidine Phosphokinase, EC 2.7.4.7
   4-Amino-5-phosphomethyl-2-methylpyrimidine + ATP <-> ADP + 4-Amino-2-methyl-5-diphosphomethylpyrimidine  (cytosol)
   Genes: cdf:CD630_15990